# Metabolic pathways - Salinimonas marina (part 6 of 6)
KEGG pathway smaa01100
Organism: Salinimonas marina (Prokaryotes > Bacteria > other Gammaproteobacteria > Salinimonas)
Projected from a reference pathway through KEGG orthologs, so not all of it need apply to this organism.
Only part of this genome's gene assignments is listed here.

## Further reactions
HCO3- <=> CO2. HCO3- + H+ <=> CO2 + H2O (R10092, EC 4.2.1.1). Catalysed by carbonic anhydrase: IT774_12195, IT774_12200.
(S)-Ureidoglycine <=> Glycine. (S)-Ureidoglycine + Glyoxylate <=> Glycine + Oxalureate (R10908, EC 2.6.1.112). Catalysed by (S)-ureidoglycine---glyoxylate transaminase: IT774_10025.
Starch <=> Dextrin. Starch <=> Dextrin + Maltose (R02112, EC 3.2.1.1). Catalysed by alpha-amylase: IT774_14200.
Maltodextrin <=> Maltose. Maltodextrin + H2O <=> Maltose (R11262, EC 3.2.1.1). Catalysed by alpha-amylase: IT774_14200.
Maltose <=> D-Glucose. Amylose + n D-Glucose <=> n Maltose (R05196, EC 2.4.1.25). Catalysed by 4-alpha-glucanotransferase: malQ.
7,8-Dihydrobiopterin <=> Biopterin. 7,8-Dihydrobiopterin + NADP+ <=> Biopterin + NADPH + H+ (R12644, EC 1.5.1.33). Catalysed by pteridine reductase: IT774_10005.
Tetrahydrobiopterin <=> Biopterin. Tetrahydrobiopterin + 2 NADP+ <=> Biopterin + 2 NADPH + 2 H+ (R01812, EC 1.5.1.33). Catalysed by pteridine reductase: IT774_10005.
Tetrahydrobiopterin <=> 4a-Hydroxytetrahydrobiopterin. L-Phenylalanine + Tetrahydrobiopterin + Oxygen <=> L-Tyrosine + 4a-Hydroxytetrahydrobiopterin (R07211, EC 1.14.16.1). Catalysed by phenylalanine-4-hydroxylase: IT774_12085.
4a-Hydroxytetrahydrobiopterin <=> Dihydrobiopterin. 4a-Hydroxytetrahydrobiopterin <=> Dihydrobiopterin + H2O (R04734, EC 4.2.1.96). Catalysed by 4a-hydroxytetrahydrobiopterin dehydratase: IT774_06505.
Tetrahydrobiopterin <=> 7,8-Dihydrobiopterin. Tetrahydrobiopterin + NADP+ <=> 7,8-Dihydrobiopterin + NADPH + H+ (R11765, EC 1.5.1.3, 1.5.1.33). Catalysed by dihydrofolate reductase: folA; pteridine reductase: IT774_10005.
Naringenin <=> Naringenin 7-O-beta-D-glucoside. Naringenin 7-O-beta-D-glucoside + H2O <=> Naringenin + beta-D-Glucose (R13081, EC 3.2.1.21). Catalysed by beta-glucosidase: IT774_00715.
(S)-4-Hydroxymandelonitrile <=> Dhurrin. Dhurrin + H2O <=> (S)-4-Hydroxymandelonitrile + beta-D-Glucose (R10035, EC 3.2.1.21). Catalysed by beta-glucosidase: IT774_00715.
Reduced FMN <=> Prenylated FMNH2. Dimethylallyl phosphate + Reduced FMN <=> Prenylated FMNH2 + Orthophosphate (R11225, EC 2.5.1.129). Catalysed by flavin prenyltransferase: IT774_00560.
S-(Hydroxymethyl)glutathione <=> S-Formylglutathione. S-(Hydroxymethyl)glutathione + NAD+ <=> S-Formylglutathione + NADH + H+ (R06983, EC 1.1.1.284). Catalysed by S-(hydroxymethyl)glutathione dehydrogenase / alcohol dehydrogenase: IT774_02385.
S-Formylglutathione <=> Formate. S-Formylglutathione + H2O <=> Formate + Glutathione (R00527, EC 3.1.2.12). Catalysed by S-formylglutathione hydrolase: fghA (IT774_02390).
Molybdoenzyme molybdenum cofactor <=> Cytidylyl molybdenum cofactor. Molybdoenzyme molybdenum cofactor + CTP <=> Cytidylyl molybdenum cofactor + Diphosphate (R11582, EC 2.7.7.76). Catalysed by molybdenum cofactor cytidylyltransferase: IT774_09055.
D-Tagatose 6-phosphate <=> D-Tagatose 1,6-bisphosphate. D-Tagatose 6-phosphate + ATP <=> D-Tagatose 1,6-bisphosphate + ADP (R03236, EC 2.7.1.11). Catalysed by 6-phosphofructokinase 1: IT774_08405.
D-Tagatose 6-phosphate <=> D-Tagatose 1,6-bisphosphate. CTP + D-Tagatose 6-phosphate <=> CDP + D-Tagatose 1,6-bisphosphate (R03237, EC 2.7.1.11). Catalysed by 6-phosphofructokinase 1: IT774_08405.
D-Tagatose 6-phosphate <=> D-Tagatose 1,6-bisphosphate. UTP + D-Tagatose 6-phosphate <=> UDP + D-Tagatose 1,6-bisphosphate (R03238, EC 2.7.1.11). Catalysed by 6-phosphofructokinase 1: IT774_08405.
D-Tagatose 6-phosphate <=> D-Tagatose 1,6-bisphosphate. ITP + D-Tagatose 6-phosphate <=> IDP + D-Tagatose 1,6-bisphosphate (R03239, EC 2.7.1.11). Catalysed by 6-phosphofructokinase 1: IT774_08405.
myo-Inositol 4-phosphate <=> myo-Inositol. myo-Inositol 4-phosphate + H2O <=> myo-Inositol + Orthophosphate (R01186, EC 3.1.3.25). Catalysed by myo-inositol-1(or 4)-monophosphatase: suhB.
N-Carbamoylputrescine <=> Putrescine. N-Carbamoylputrescine + H2O <=> Putrescine + CO2 + Ammonia (R01152, EC 3.5.1.53). Catalysed by N-carbamoylputrescine amidase: IT774_01185.
4-Aminobutyraldehyde <=> 4-Aminobutanoate. 4-Aminobutyraldehyde + NADP+ + H2O <=> 4-Aminobutanoate + NADPH + H+ (R01986, EC 1.2.1.3). Catalysed by aldehyde dehydrogenase (NAD+): IT774_14820.
4-Aminobutyraldehyde <=> 4-Aminobutanoate. 4-Aminobutyraldehyde + NAD+ + H2O <=> 4-Aminobutanoate + NADH + H+ (R02549, EC 1.2.1.3). Catalysed by aldehyde dehydrogenase (NAD+): IT774_14820.
Agmatine <=> N1-[(S)-3-amino-3-carboxypropyl]agmatine. N1-[(S)-3-amino-3-carboxypropyl]agmatine + NADP+ + H2O <=> Agmatine + L-Aspartate 4-semialdehyde + NADPH + H+ (R13291, EC 1.5.1.55). Catalysed by carboxyaminopropylagmatine dehydrogenase: IT774_03275.
N1-[(S)-3-amino-3-carboxypropyl]agmatine <=> N1-(3-Aminopropyl)agmatine. N1-[(S)-3-amino-3-carboxypropyl]agmatine <=> N1-(3-Aminopropyl)agmatine + CO2 (R13284, EC 4.1.1.127). Catalysed by carboxyaminopropylagmatine decarboxylase: nspC (IT774_03270).
3,4-Dihydroxymandelaldehyde <=> 3,4-Dihydroxyphenylethyleneglycol. 3,4-Dihydroxyphenylethyleneglycol + NAD+ <=> 3,4-Dihydroxymandelaldehyde + NADH + H+ (R04880, EC 1.1.1.1). Catalysed by S-(hydroxymethyl)glutathione dehydrogenase / alcohol dehydrogenase: IT774_02385.
L-Glutamate 5-semialdehyde <=> L-Glutamate. L-Glutamate 5-semialdehyde + NAD+ + H2O <=> L-Glutamate + NADH + H+ (R00245, EC 1.2.1.88). Catalysed by RHH-type transcriptional regulator, proline utilization regulon repressor / proline dehydrogenase / delta 1-pyrroline-5-carboxylate dehydrogenase: putA.
3'-Phosphoadenylyl sulfate <=> Adenylyl sulfate. 3'-Phosphoadenylyl sulfate + H2O <=> Adenylyl sulfate + Orthophosphate (R00508, EC 3.1.3.7). Catalysed by 3'(2'), 5'-bisphosphate nucleotidase: cysQ (IT774_11580), cysQ (IT774_16085).
Raffinose <=> Sucrose. Raffinose + H2O <=> D-Galactose + Sucrose (R01103, EC 3.2.1.22). Catalysed by alpha-galactosidase: IT774_06085.
Melibiose <=> D-Glucose. Melibiose + H2O <=> D-Galactose + D-Glucose (R01101, EC 3.2.1.22). Catalysed by alpha-galactosidase: IT774_06085.
D-Gal alpha 1->6D-Gal alpha 1->6D-Glucose <=> D-Galactose. D-Gal alpha 1->6D-Gal alpha 1->6D-Glucose + H2O <=> D-Galactose + Melibiose (R05549, EC 3.2.1.22). Catalysed by alpha-galactosidase: IT774_06085.
Raffinose <=> Stachyose. Stachyose + H2O <=> Raffinose + D-Galactose (R03634, EC 3.2.1.22). Catalysed by alpha-galactosidase: IT774_06085.
sn-Glycerol 3-phosphate <=> Glycerone phosphate. sn-Glycerol 3-phosphate + NAD+ <=> Glycerone phosphate + NADH + H+ (R00842, EC 1.1.1.94). Catalysed by glycerol-3-phosphate dehydrogenase (NAD(P)+): gpsA (IT774_15055).
sn-Glycerol 3-phosphate <=> Glycerone phosphate. sn-Glycerol 3-phosphate + NADP+ <=> Glycerone phosphate + NADPH + H+ (R00844, EC 1.1.1.94). Catalysed by glycerol-3-phosphate dehydrogenase (NAD(P)+): gpsA.
sn-Glycerol 3-phosphate <=> Glycerol. ATP + Glycerol <=> ADP + sn-Glycerol 3-phosphate (R00847, EC 2.7.1.30). Catalysed by glycerol kinase: glpK (IT774_06130).
sn-Glycerol 3-phosphate <=> 1-Acyl-sn-glycerol 3-phosphate. Acyl phosphate + sn-Glycerol 3-phosphate <=> 1-Acyl-sn-glycerol 3-phosphate + Orthophosphate (R12241, EC 2.3.1.275). Catalysed by acyl phosphate:glycerol-3-phosphate acyltransferase: plsY (IT774_14075).
1-Organyl-2-lyso-sn-glycero-3-phosphocholine <=> 1-Radyl-2-acyl-sn-glycero-3-phosphocholine. 1-Radyl-2-acyl-sn-glycero-3-phosphocholine + H2O <=> 1-Organyl-2-lyso-sn-glycero-3-phosphocholine + Carboxylate (R07387, EC 3.1.1.4). Catalysed by phospholipase A1/A2: IT774_04670.
1,2-Diacyl-sn-glycerol <=> Phosphatidate. ATP + 1,2-Diacyl-sn-glycerol <=> ADP + Phosphatidate (R02240, EC 2.7.1.107). Catalysed by diacylglycerol kinase (ATP): IT774_07990.
N-Acetyl-D-glucosamine 6-phosphate <=> D-Glucosamine 6-phosphate. N-Acetyl-D-glucosamine 6-phosphate + H2O <=> D-Glucosamine 6-phosphate + Acetate (R02059, EC 3.5.1.25). Catalysed by N-acetylglucosamine-6-phosphate deacetylase: nagA (IT774_15715).
N-Acetyl-D-glucosamine 6-phosphate <=> N-Acetylmuramic acid 6-phosphate. (R)-Lactate + N-Acetyl-D-glucosamine 6-phosphate <=> N-Acetylmuramic acid 6-phosphate + H2O (R08555, EC 4.2.1.126). Catalysed by N-acetylmuramic acid 6-phosphate etherase: murQ (IT774_14785).
Lactosylceramide <=> Globotriaosylceramide. H2O + Globotriaosylceramide <=> D-Galactose + Lactosylceramide (R05961, EC 3.2.1.22). Catalysed by alpha-galactosidase: IT774_06085.
4-Deoxy-L-threo-hex-4-enopyranuronate <=> 5-Dehydro-4-deoxy-D-glucuronate (R13196, EC 4.2.99.25). Catalysed by unsaturated pyranuronate lyase: IT774_12815.
Phosphatidylethanolamine <=> Phosphatidate. Phosphatidylethanolamine + H2O <=> Ethanolamine + Phosphatidate (R02051, EC 3.1.4.4). Catalysed by phospholipase D1/2: IT774_02570.
CDP-diacylglycerol <=> Phosphatidylglycerophosphate. CDP-diacylglycerol + sn-Glycerol 3-phosphate <=> CMP + Phosphatidylglycerophosphate (R01801, EC 2.7.8.5). Catalysed by CDP-diacylglycerol---glycerol-3-phosphate 3-phosphatidyltransferase: pgsA (IT774_07395).
Phosphatidylglycerophosphate <=> Phosphatidylglycerol. Phosphatidylglycerophosphate + H2O <=> Phosphatidylglycerol + Orthophosphate (R02029, EC 3.1.3.27). Catalysed by phosphatidylglycerophosphatase A: IT774_05330.
D-Glucose 6-phosphate <=> D-Glucose. ATP + D-Glucose <=> ADP + D-Glucose 6-phosphate (R00299, EC 2.7.1.2). Catalysed by glucokinase: IT774_06985.
D-Glucose 6-phosphate <=> D-Fructose 6-phosphate (R00771, EC 5.3.1.9). Catalysed by glucose-6-phosphate isomerase: pgi.
D-Ornithine <=> 5-Amino-2-oxopentanoic acid. D-Ornithine + 2-Oxo acid <=> 5-Amino-2-oxopentanoic acid + D-Amino acid (R02459, EC 2.6.1.21). Catalysed by D-alanine transaminase: IT774_09205.
Glutathione <=> Cys-Gly. Glutathione + H2O <=> Cys-Gly + L-Glutamate (R00494, EC 3.4.19.13). Catalysed by gamma-glutamyltranspeptidase / glutathione hydrolase: ggt (IT774_09085), ggt (IT774_14810), ggt (IT774_15350).
Cys-Gly <=> Glycine + L-Cysteine. Cys-Gly + H2O <=> L-Cysteine + Glycine (R00899, EC 3.4.11.1, 3.4.11.2, 3.4.11.23). Catalysed by leucyl aminopeptidase: pepA (IT774_02940); aminopeptidase N: pepN (IT774_08180); PepB aminopeptidase: pepB (IT774_01435).
Glutathione <=> (5-L-Glutamyl)-L-amino acid. Glutathione + L-Amino acid <=> Cys-Gly + (5-L-Glutamyl)-L-amino acid (R01262, EC 2.3.2.2). Catalysed by gamma-glutamyltranspeptidase / glutathione hydrolase: ggt.
Glutathione <=> R-S-Glutathione. RX + Glutathione <=> Halide + R-S-Glutathione (R03522, EC 2.5.1.18). Catalysed by glutathione S-transferase: IT774_01155, IT774_03085.
R-S-Glutathione <=> R-S-Cysteinylglycine. R-S-Glutathione + H2O <=> R-S-Cysteinylglycine + L-Glutamate (R03916, EC 2.3.2.2). Catalysed by gamma-glutamyltranspeptidase / glutathione hydrolase: ggt.
R-S-Cysteinylglycine <=> S-Substituted L-cysteine. R-S-Cysteinylglycine + H2O <=> S-Substituted L-cysteine + Glycine (R04951, EC 3.4.11.1, 3.4.11.2, 3.4.11.23). Catalysed by leucyl aminopeptidase: pepA; aminopeptidase N: pepN; PepB aminopeptidase: pepB.
Glutathione disulfide <=> Glutathione. 2 Glutathione + NADP+ <=> Glutathione disulfide + NADPH + H+ (R00115, EC 1.8.1.7). Catalysed by glutathione reductase (NADPH): gorA (IT774_01580).
Glutathione disulfide <=> Glutathione. 2 Glutathione + ROOH <=> Glutathione disulfide + H2O + ROH (R12578, EC 1.11.1.27). Catalysed by glutaredoxin/glutathione-dependent peroxiredoxin: IT774_00355.
4-Hydroxy-2-oxoglutarate <=> Glyoxylate. 4-Hydroxy-2-oxoglutarate <=> Pyruvate + Glyoxylate (R00470, EC 4.1.3.42). Catalysed by 2-dehydro-3-deoxyphosphogluconate aldolase / (4S)-4-hydroxy-2-oxoglutarate aldolase: IT774_06990.
L-Asparagine <=> L-Aspartate. L-Asparagine + H2O <=> L-Aspartate + Ammonia (R00485, EC 3.5.1.1). Catalysed by L-asparaginase: ansA (IT774_07085); L-asparaginase / beta-aspartyl-peptidase: IT774_09580.
L-Asparagine <=> L-Aspartate. ATP + L-Aspartate + L-Glutamine + H2O <=> AMP + Diphosphate + L-Asparagine + L-Glutamate (R00578, EC 6.3.5.4). Catalysed by asparagine synthase (glutamine-hydrolysing): IT774_13565.
ITP <=> IDP. ITP + H2O <=> IDP + Orthophosphate (R00719, EC 3.6.1.73). Catalysed by inosine/xanthosine triphosphatase: yjjX (IT774_16070).
ITP <=> IMP. ITP + H2O <=> IMP + Diphosphate (R00720, EC 3.6.1.66). Catalysed by XTP/dITP diphosphohydrolase: rdgB; nucleoside triphosphate diphosphatase: mazG.
ITP <=> IDP. ATP + IDP <=> ADP + ITP (R00722, EC 2.7.4.6). Catalysed by nucleoside-diphosphate kinase: ndk.
Ethanol <=> Acetaldehyde. Ethanol + NADP+ <=> Acetaldehyde + NADPH + H+ (R00746, EC 1.1.1.2). Catalysed by alcohol dehydrogenase (NADP+): IT774_08020.
Ethanol <=> Acetaldehyde. Ethanol + NAD+ <=> Acetaldehyde + NADH + H+ (R00754, EC 1.1.1.1). Catalysed by S-(hydroxymethyl)glutathione dehydrogenase / alcohol dehydrogenase: IT774_02385.
Mannitol <=> D-Fructose. Mannitol + NAD+ <=> D-Fructose + NADH + H+ (R00868, EC 1.1.1.67). Catalysed by mannitol 2-dehydrogenase: IT774_15285.
D-Ribose <=> D-Ribose 5-phosphate. ATP + D-Ribose <=> ADP + D-Ribose 5-phosphate (R01051, EC 2.7.1.15). Catalysed by ribokinase: IT774_03750.
ADP-ribose <=> D-Ribose 5-phosphate. ADP-ribose + H2O <=> AMP + D-Ribose 5-phosphate (R01054, EC 3.6.1.13, 3.6.1.-). Catalysed by ADP-ribose diphosphatase: nudF (IT774_14455); ADP compounds hydrolase: nudE (IT774_16080).
O-Acetyl-L-homoserine <=> L-Homocysteine. O-Acetyl-L-homoserine + Hydrogen sulfide <=> L-Homocysteine + Acetate (R01287, EC 2.5.1.49). Catalysed by O-acetylhomoserine (thiol)-lyase: IT774_03095.
Deoxycytidine <=> dCMP. dCMP + H2O <=> Deoxycytidine + Orthophosphate (R01664, EC 3.1.3.5, 3.1.3.89). Catalysed by 5'/3'-nucleotidase: surE; 5'-deoxynucleotidase: yfbR.
Pyridoxal <=> Pyridoxamine. Pyridoxamine + H2O + Oxygen <=> Pyridoxal + Ammonia + Hydrogen peroxide (R01710, EC 1.4.3.5). Catalysed by pyridoxamine 5'-phosphate oxidase: pdxH, IT774_09325.
Pyridoxal <=> Pyridoxine. Pyridoxine + Oxygen <=> Pyridoxal + Hydrogen peroxide (R01711, EC 1.4.3.5). Catalysed by pyridoxamine 5'-phosphate oxidase: pdxH, IT774_09325.
O-Acetyl-L-homoserine <=> L-Homoserine. Acetyl-CoA + L-Homoserine <=> CoA + O-Acetyl-L-homoserine (R01776, EC 2.3.1.31). Catalysed by homoserine O-acetyltransferase/O-succinyltransferase: IT774_10710; homoserine O-succinyltransferase/O-acetyltransferase: metA.
D-Glucosamine <=> D-Glucosamine 6-phosphate. ATP + D-Glucosamine <=> ADP + D-Glucosamine 6-phosphate (R01961, EC 2.7.1.8). Catalysed by glucosamine kinase: IT774_15710.
O-Acetyl-L-homoserine <=> L-Homocysteine. O-Acetyl-L-homoserine + Thiosulfate + Thioredoxin + H+ <=> L-Homocysteine + Sulfite + Thioredoxin disulfide + Acetate (R02026). Catalysed by O-acetylhomoserine (thiol)-lyase: IT774_03095.
Imidazole-4-acetaldehyde <=> Imidazole-4-acetate. Imidazole-4-acetaldehyde + NAD+ + H2O <=> Imidazole-4-acetate + NADH + H+ (R04065, EC 1.2.1.3). Catalysed by aldehyde dehydrogenase (NAD+): IT774_14820.
Arachidonate <=> Phosphatidylcholine. Phosphatidylcholine + H2O <=> 1-Acyl-sn-glycero-3-phosphocholine + Arachidonate (R01317, EC 3.1.1.4). Catalysed by phospholipase A1/A2: IT774_04670.
Nicotinamide-beta-riboside <=> Nicotinamide D-ribonucleotide. Nicotinamide D-ribonucleotide + H2O <=> Nicotinamide-beta-riboside + Orthophosphate (R02323, EC 3.1.3.5). Catalysed by 5'/3'-nucleotidase: surE.
Nicotinamide D-ribonucleotide <=> NAD+. NAD+ + H2O <=> AMP + Nicotinamide D-ribonucleotide (R00103, EC 3.6.1.22, 3.6.1.9). Catalysed by NAD+ diphosphatase: nudC; nucleoside triphosphate diphosphatase: mazG.
Nicotinamide D-ribonucleotide <=> NAD+. ATP + Nicotinamide D-ribonucleotide <=> Diphosphate + NAD+ (R00137, EC 2.7.7.18). Catalysed by nicotinate-nucleotide adenylyltransferase: nadD.
Nicotinamide D-ribonucleotide <=> Nicotinate D-ribonucleotide. Nicotinamide D-ribonucleotide + H2O <=> Nicotinate D-ribonucleotide + Ammonia (R02322, EC 3.5.1.42). Catalysed by nicotinamide-nucleotide amidase: IT774_13035.
Deoxycytidine <=> Deoxyuridine. Deoxycytidine + H2O <=> Deoxyuridine + Ammonia (R02485, EC 3.5.4.5). Catalysed by cytidine deaminase: IT774_08785.
Deoxyuridine <=> dUMP. ATP + Deoxyuridine <=> ADP + dUMP (R02099, EC 2.7.1.21). Catalysed by thymidine kinase: IT774_04005.
Deoxyuridine <=> dUMP. dUMP + H2O <=> Deoxyuridine + Orthophosphate (R02102, EC 3.1.3.5, 3.1.3.89). Catalysed by 5'/3'-nucleotidase: surE; 5'-deoxynucleotidase: yfbR.
(R)-S-Lactoylglutathione <=> Methylglyoxal. (R)-S-Lactoylglutathione <=> Glutathione + Methylglyoxal (R02530, EC 4.4.1.5). Catalysed by lactoylglutathione lyase: gloA (IT774_10350).
beta-D-Fructose 6-phosphate <=> alpha-D-Glucose 6-phosphate. alpha-D-Glucose 6-phosphate <=> beta-D-Fructose 6-phosphate (R02740, EC 5.3.1.9). Catalysed by glucose-6-phosphate isomerase: pgi.
2-Deoxy-D-ribose 5-phosphate <=> Deoxyribose. 2-Deoxy-D-ribose 5-phosphate + ADP <=> Deoxyribose + ATP (R02750, EC 2.7.1.15). Catalysed by ribokinase: IT774_03750.
3-Oxoacyl-[acyl-carrier protein] <=> (3R)-3-Hydroxyacyl-[acyl-carrier protein]. (3R)-3-Hydroxyacyl-[acyl-carrier protein] + NADP+ <=> 3-Oxoacyl-[acyl-carrier protein] + NADPH + H+ (R02767, EC 1.1.1.100). Catalysed by 3-oxoacyl-[acyl-carrier protein] reductase: fabG.
(3R)-3-Hydroxyacyl-[acyl-carrier protein] <=> trans-2,3-Dehydroacyl-[acyl-carrier protein]. (3R)-3-Hydroxyacyl-[acyl-carrier protein] <=> trans-2,3-Dehydroacyl-[acyl-carrier protein] + H2O (R10208, EC 4.2.1.59). Catalysed by 3-hydroxyacyl-[acyl-carrier protein] dehydratase / trans-2-decenoyl-[acyl-carrier protein] isomerase: fabA; 3-hydroxyacyl-[acyl-carrier-protein] dehydratase: fabZ.
UDP-N-acetylmuramoyl-L-alanine <=> UDP-N-acetylmuramoyl-L-alanyl-D-glutamate. ATP + UDP-N-acetylmuramoyl-L-alanine + D-Glutamate <=> ADP + Orthophosphate + UDP-N-acetylmuramoyl-L-alanyl-D-glutamate (R02783, EC 6.3.2.9). Catalysed by UDP-N-acetylmuramoylalanine--D-glutamate ligase: murD (IT774_03540).
UDP-N-acetylmuramoyl-L-alanyl-gamma-D-glutamyl-L-lysine <=> UDPMurNAc(oyl-L-Ala-D-gamma-Glu-L-Lys-D-Ala-D-Ala). ATP + UDP-N-acetylmuramoyl-L-alanyl-gamma-D-glutamyl-L-lysine + D-Alanyl-D-alanine <=> ADP + Orthophosphate + UDPMurNAc(oyl-L-Ala-D-gamma-Glu-L-Lys-D-Ala-D-Ala) (R04573, EC 6.3.2.10). Catalysed by UDP-N-acetylmuramoyl-tripeptide--D-alanyl-D-alanine ligase: murF.
UDPMurNAc(oyl-L-Ala-D-gamma-Glu-L-Lys-D-Ala-D-Ala) <=> MurAc(oyl-L-Ala-D-gamma-Glu-L-Lys-D-Ala-D-Ala)-diphospho-undecaprenol. UDPMurNAc(oyl-L-Ala-D-gamma-Glu-L-Lys-D-Ala-D-Ala) + di-trans,poly-cis-Undecaprenyl phosphate <=> UMP + MurAc(oyl-L-Ala-D-gamma-Glu-L-Lys-D-Ala-D-Ala)-diphospho-undecaprenol (R05629, EC 2.7.8.13). Catalysed by phospho-N-acetylmuramoyl-pentapeptide-transferase: mraY.
MurAc(oyl-L-Ala-D-gamma-Glu-L-Lys-D-Ala-D-Ala)-diphospho-undecaprenol <=> Undecaprenyl-diphospho-N-acetylmuramoyl-(N-acetylglucosamine)-L-alanyl-gamma-D-glutamyl-L-lysyl-D-alanyl-D-alanine. MurAc(oyl-L-Ala-D-gamma-Glu-L-Lys-D-Ala-D-Ala)-diphospho-undecaprenol + UDP-N-acetyl-alpha-D-glucosamine <=> Undecaprenyl-diphospho-N-acetylmuramoyl-(N-acetylglucosamine)-L-alanyl-gamma-D-glutamyl-L-lysyl-D-alanyl-D-alanine + UDP (R05662, EC 2.4.1.227). Catalysed by UDP-N-acetylglucosamine--N-acetylmuramyl-(pentapeptide) pyrophosphoryl-undecaprenol N-acetylglucosamine transferase: murG.
XTP <=> Xanthosine 5'-phosphate. XTP + H2O <=> Xanthosine 5'-phosphate + Diphosphate (R02720, EC 3.6.1.66). Catalysed by XTP/dITP diphosphohydrolase: rdgB.
Pantetheine <=> Pantetheine 4'-phosphate. ATP + Pantetheine <=> ADP + Pantetheine 4'-phosphate (R02971, EC 2.7.1.33). Catalysed by type III pantothenate kinase: IT774_01955.
Leukotriene B4 <=> Leukotriene A4. Leukotriene A4 + H2O <=> Leukotriene B4 (R03057, EC 3.3.2.6). Catalysed by leukotriene-A4 hydrolase: IT774_09640.
N-Formyl-L-aspartate <=> L-Aspartate. N-Formyl-L-aspartate + H2O <=> Formate + L-Aspartate (R00526, EC 3.5.1.15). Catalysed by aspartoacylase: IT774_03600.
UDP-N-acetylmuramoyl-L-alanine <=> UDP-N-acetylmuramate. ATP + UDP-N-acetylmuramate + L-Alanine <=> ADP + Orthophosphate + UDP-N-acetylmuramoyl-L-alanine (R03193, EC 6.3.2.8). Catalysed by UDP-N-acetylmuramate--alanine ligase: murC (IT774_03555).
4-Trimethylammoniobutanal <=> 4-Trimethylammoniobutanoate. 4-Trimethylammoniobutanal + NAD+ + H2O <=> 4-Trimethylammoniobutanoate + NADH + H+ (R03283, EC 1.2.1.3). Catalysed by aldehyde dehydrogenase (NAD+): IT774_14820.
3'-AMP <=> Adenosine. 3'-AMP + H2O <=> Adenosine + Orthophosphate (R01562, EC 3.1.3.6). Catalysed by 5'/3'-nucleotidase: surE.
3'-UMP <=> Uridine. 3'-UMP + H2O <=> Uridine + Orthophosphate (R01877, EC 3.1.3.6). Catalysed by 5'/3'-nucleotidase: surE.
Carbamate <=> Carbamoyl phosphate. ATP + Carbamate <=> ADP + Carbamoyl phosphate (R01395, EC 6.3.5.5). Catalysed by carbamoyl-phosphate synthase large subunit: carB, IT774_12420; carbamoyl-phosphate synthase small subunit: carA.
L-Selenocysteine <=> L-Alanine + Hydrogen selenide. L-Selenocysteine + Reduced acceptor <=> Hydrogen selenide + L-Alanine + Acceptor (R03599, EC 4.4.1.16). Catalysed by cysteine desulfurase / selenocysteine lyase: sufS (IT774_04565).
Linoleate <=> Phosphatidylcholine. Phosphatidylcholine + H2O <=> 1-Acyl-sn-glycero-3-phosphocholine + Linoleate (R07064, EC 3.1.1.4). Catalysed by phospholipase A1/A2: IT774_04670.
Glutaminyl-tRNA <=> L-Glutamine. ATP + L-Glutamine + tRNA(Gln) <=> AMP + Diphosphate + Glutaminyl-tRNA (R03652, EC 6.1.1.18). Catalysed by glutaminyl-tRNA synthetase: glnS (IT774_08535).
Phylloquinone <=> Phylloquinol. Phylloquinone + NADH + H+ <=> Phylloquinol + NAD+ (R03816, EC 1.6.5.2). Catalysed by NAD(P)H dehydrogenase (quinone): IT774_06730; NAD(P)H dehydrogenase (quinone): wrbA, IT774_14165, IT774_15650.
3'-CMP <=> Cytidine. 3'-CMP + H2O <=> Cytidine + Orthophosphate (R02370, EC 3.1.3.6). Catalysed by 5'/3'-nucleotidase: surE.
3-Hydroxyisovaleryl-CoA <=> 3-Methylcrotonyl-CoA. 3-Hydroxyisovaleryl-CoA <=> 3-Methylcrotonyl-CoA + H2O (R04137, EC 4.2.1.17). Catalysed by 3-hydroxyacyl-CoA dehydrogenase / enoyl-CoA hydratase / 3-hydroxybutyryl-CoA epimerase / enoyl-CoA isomerase: fadB.
alpha-D-Galactosyl-(1->4)-beta-D-galactosyl-(1->4)-beta-D-glucosyl-(1<->1)-ceramide <=> Lactosylceramide. alpha-D-Galactosyl-(1->4)-beta-D-galactosyl-(1->4)-beta-D-glucosyl-(1<->1)-ceramide + H2O <=> D-Galactose + Lactosylceramide (R03618, EC 3.2.1.22). Catalysed by alpha-galactosidase: IT774_06085.
(2S,3S)-3-Hydroxy-2-methylbutanoyl-CoA <=> 2-Methylacetoacetyl-CoA. (2S,3S)-3-Hydroxy-2-methylbutanoyl-CoA + NAD+ <=> 2-Methylacetoacetyl-CoA + NADH + H+ (R04203, EC 1.1.1.35). Catalysed by 3-hydroxyacyl-CoA dehydrogenase / enoyl-CoA hydratase / 3-hydroxybutyryl-CoA epimerase / enoyl-CoA isomerase: fadB.
(2S,3S)-3-Hydroxy-2-methylbutanoyl-CoA <=> 2-Methylbut-2-enoyl-CoA. (2S,3S)-3-Hydroxy-2-methylbutanoyl-CoA <=> 2-Methylbut-2-enoyl-CoA + H2O (R04204, EC 4.2.1.17). Catalysed by 3-hydroxyacyl-CoA dehydrogenase / enoyl-CoA hydratase / 3-hydroxybutyryl-CoA epimerase / enoyl-CoA isomerase: fadB.
2-Methylbut-2-enoyl-CoA <=> (S)-2-Methylbutanoyl-CoA. (S)-2-Methylbutanoyl-CoA + Acceptor <=> 2-Methylbut-2-enoyl-CoA + Reduced acceptor (R03172, EC 1.3.8.7). Catalysed by acyl-CoA dehydrogenase: IT774_06455.
O-1-Alk-1-enyl-2-acyl-sn-glycero-3-phosphoethanolamine <=> 2-Acyl-1-(1-alkenyl)-sn-glycero-3-phosphate. O-1-Alk-1-enyl-2-acyl-sn-glycero-3-phosphoethanolamine + H2O <=> 2-Acyl-1-(1-alkenyl)-sn-glycero-3-phosphate + Ethanolamine (R07385, EC 3.1.4.4). Catalysed by phospholipase D1/2: IT774_02570.
5-Hydroxyindoleacetaldehyde <=> 5-Hydroxyindoleacetate. 5-Hydroxyindoleacetaldehyde + NAD+ + H2O <=> 5-Hydroxyindoleacetate + H+ + NADH (R04903, EC 1.2.1.3). Catalysed by aldehyde dehydrogenase (NAD+): IT774_14820.
L-Selenocystathionine <=> Selenohomocysteine. L-Selenocystathionine + H2O <=> Selenohomocysteine + Ammonia + Pyruvate (R04941, EC 4.4.1.13). Catalysed by cysteine-S-conjugate beta-lyase: IT774_03040, IT774_07370.
L-Selenomethionine <=> Selenomethionyl-tRNA(Met). ATP + L-Selenomethionine + tRNA(Met) <=> AMP + Diphosphate + Selenomethionyl-tRNA(Met) (R04773, EC 6.1.1.10). Catalysed by methionyl-tRNA synthetase: metG (IT774_06010).
Guanosine 3'-phosphate <=> Guanosine. Guanosine 3'-phosphate + H2O <=> Guanosine + Orthophosphate (R02148, EC 3.1.3.6). Catalysed by 5'/3'-nucleotidase: surE.
trans-3-Chloroacrylic acid <=> trans-3-Chloroallyl aldehyde. trans-3-Chloroallyl aldehyde + H2O <=> trans-3-Chloroacrylic acid + 2 H+ (R05237, EC 1.2.1.3). Catalysed by aldehyde dehydrogenase (NAD+): IT774_14820.
trans-3-Chloroallyl aldehyde <=> trans-3-Chloro-2-propene-1-ol. trans-3-Chloro-2-propene-1-ol + NAD+ <=> trans-3-Chloroallyl aldehyde + NADH + H+ (R05233, EC 1.1.1.1). Catalysed by S-(hydroxymethyl)glutathione dehydrogenase / alcohol dehydrogenase: IT774_02385.
cis-3-Chloroacrylic acid <=> cis-3-Chloroallyl aldehyde. cis-3-Chloroallyl aldehyde + H2O <=> cis-3-Chloroacrylic acid + 2 H+ (R05238, EC 1.2.1.3). Catalysed by aldehyde dehydrogenase (NAD+): IT774_14820.
cis-3-Chloroallyl aldehyde <=> cis-3-Chloro-2-propene-1-ol. cis-3-Chloro-2-propene-1-ol + NAD+ <=> cis-3-Chloroallyl aldehyde + NADH + H+ (R05234, EC 1.1.1.1). Catalysed by S-(hydroxymethyl)glutathione dehydrogenase / alcohol dehydrogenase: IT774_02385.
Chloroacetic acid <=> Chloroacetaldehyde. Chloroacetaldehyde + NAD+ + H2O <=> Chloroacetic acid + NADH + H+ (R05286, EC 1.2.1.3). Catalysed by aldehyde dehydrogenase (NAD+): IT774_14820.
Chloroacetic acid <=> Glycolate. Chloroacetic acid + H2O <=> Glycolate + Hydrochloric acid (R05287, EC 3.8.1.2). Catalysed by 2-haloacid dehalogenase: IT774_00860, IT774_00895.
Reduced riboflavin <=> Riboflavin. Reduced riboflavin + NADP+ <=> Riboflavin + NADPH + H+ (R05707, EC 1.5.1.41). Catalysed by NAD(P)H-flavin reductase: fre.
1-(1-Alkenyl)-sn-glycero-3-phosphoethanolamine <=> O-1-Alk-1-enyl-2-acyl-sn-glycero-3-phosphoethanolamine. O-1-Alk-1-enyl-2-acyl-sn-glycero-3-phosphoethanolamine + H2O <=> 1-(1-Alkenyl)-sn-glycero-3-phosphoethanolamine + Carboxylate (R07379, EC 3.1.1.4). Catalysed by phospholipase A1/A2: IT774_04670.
Reduced riboflavin <=> Riboflavin. Reduced riboflavin + NAD+ <=> Riboflavin + NADH + H+ (R09750, EC 1.5.1.41). Catalysed by NAD(P)H-flavin reductase: fre.
Linamarin <=> Acetone cyanohydrin. Linamarin + H2O <=> Acetone cyanohydrin + beta-D-Glucose (R10040, EC 3.2.1.21). Catalysed by beta-glucosidase: IT774_00715.
(S)-2-Aminobutanoate <=> 2-Oxobutanoate. (S)-2-Aminobutanoate + 2-Oxoglutarate <=> 2-Oxobutanoate + L-Glutamate (R10991, EC 2.6.1.42). Catalysed by branched-chain amino acid aminotransferase: IT774_16345.
(S)-2-Aminobutanoate <=> gamma-L-Glutamyl-L-2-aminobutyrate. ATP + L-Glutamate + (S)-2-Aminobutanoate <=> ADP + Orthophosphate + gamma-L-Glutamyl-L-2-aminobutyrate (R10993, EC 6.3.2.2). Catalysed by glutamate---cysteine ligase: IT774_11860.
H. pylori KDO2-lipid IVA <=> Stearoyl-KDO2-lipid IVA. Octadecanoyl-[acyl-carrier protein] + H. pylori KDO2-lipid IVA <=> Stearoyl-KDO2-lipid IVA + Acyl-carrier protein (R12193, EC 2.3.1.-). Catalysed by Kdo2-lipid IVA lauroyltransferase/acyltransferase: lpxL.
Acyl-[acyl-carrier protein] <=> Acyl phosphate. Acyl-[acyl-carrier protein] + Orthophosphate <=> Acyl phosphate + Acyl-carrier protein (R12240, EC 2.3.1.274). Catalysed by phosphate acyltransferase: plsX (IT774_09380).
Daidzin <=> Daidzein. Daidzin + H2O <=> Daidzein + beta-D-Glucose (R13051, EC 3.2.1.21). Catalysed by beta-glucosidase: IT774_00715.
Acyl-[acyl-carrier protein] + Malonyl-[acyl-carrier protein] <=> 3-Oxoacyl-[acyl-carrier protein] + CO2 + Acyl-carrier protein (R02768, EC 2.3.1.179, 2.3.1.41). Catalysed by 3-oxoacyl-[acyl-carrier-protein] synthase I: fabB; 3-oxoacyl-[acyl-carrier-protein] synthase II: fabF.

## Other genes on the map
ccoN (IT774_07960): cytochrome-c oxidase, cbb3-type subunit I [K00404; EC 7.1.1.9]
ccoO (IT774_07955): cytochrome c oxidase cbb3-type subunit II [K00405]
ccoP (IT774_07945): cytochrome c oxidase cbb3-type subunit III [K00406]
petA (IT774_13795): ubiquinol-cytochrome c reductase iron-sulfur subunit [K00411; EC 7.1.1.8]
IT774_02485: fatty acid desaturase [K00507; EC 1.14.19.1]
atpB (IT774_16570): F-type H+-transporting ATPase subunit a [K02108]
atpF (IT774_16560): F-type H+-transporting ATPase subunit b [K02109]
atpE (IT774_16565): F-type H+-transporting ATPase subunit c [K02110]
atpA (IT774_16550): F0F1 ATP synthase subunit alpha [K02111; EC 7.1.2.2, 7.2.2.1]
atpD (IT774_16540): F0F1 ATP synthase subunit beta [K02112; EC 7.1.2.2, 7.2.2.1]
atpH (IT774_16555): F-type H+-transporting ATPase subunit delta [K02113]
atpC (IT774_16535): F-type H+-transporting ATPase subunit epsilon [K02114]
atpG (IT774_16545): F-type H+-transporting ATPase subunit gamma [K02115]
ctaD (IT774_16280): cytochrome c oxidase subunit I [K02274; EC 7.1.1.9]
coxB (IT774_16285): cytochrome c oxidase subunit II [K02275; EC 7.1.1.9]
IT774_16270: cytochrome c oxidase subunit 3 [K02276; EC 7.1.1.9]
cyoC (IT774_02615): cytochrome o ubiquinol oxidase subunit III [K02299]
cyoD (IT774_02610): cytochrome o ubiquinol oxidase subunit IV [K02300]
IT774_15620: NAD(P)/FAD-dependent oxidoreductase [K03885; EC 1.6.5.9]
mrcB (IT774_15395): penicillin-binding protein 1B [K05365; EC 2.4.99.28, 3.4.16.4]
IT774_15165: penicillin-binding protein 1A [K05366; EC 2.4.99.28, 3.4.16.4]
mrdA (IT774_08970): penicillin-binding protein 2 [K05515; EC 3.4.16.4]
IT774_08985: D-alanyl-D-alanine carboxypeptidase [K07258; EC 3.4.16.4]
IT774_05730: fumarylacetoacetate hydrolase family protein [K29029; EC 5.3.2.2]

## Modules complete in this genome
Valine/isoleucine biosynthesis, pyruvate => valine / 2-oxobutanoate => isoleucine (M00019)
Serine biosynthesis, glycerate-3P => serine (M00020)
Cysteine biosynthesis, serine => cysteine (M00021)
Shikimate pathway, phosphoenolpyruvate + erythrose-4P => chorismate (M00022)
Tryptophan biosynthesis, chorismate => tryptophan (M00023)
Tetrahydrofolate biosynthesis, GTP => THF (M00126)
Adenine ribonucleotide biosynthesis, IMP => ADP,ATP (M00049)
Guanine ribonucleotide biosynthesis, IMP => GDP,GTP (M00050)
Pyrimidine ribonucleotide biosynthesis, UMP => UDP/UTP,CDP/CTP (M00052)
Cytochrome c oxidase, cbb3-type (M00156)
Deoxyribonucleotide biosynthesis, ADP/GDP/CDP/UDP => dATP/dGTP/dCTP/dUTP (M00053)
Leucine degradation, leucine => acetoacetate + acetyl-CoA (M00036)
beta-Oxidation, acyl-CoA synthesis (M00086)
CMP-KDO biosynthesis, ribulose-5P => CMP-KDO (M00063)
Histidine degradation, histidine => N-formiminoglutamate => glutamate (M00045)
Succinate dehydrogenase, prokaryotes (M00149)
Citrate cycle, first carbon oxidation, oxaloacetate => 2-oxoglutarate (M00010)
Citrate cycle, second carbon oxidation, 2-oxoglutarate => oxaloacetate (M00011)
Pentose phosphate pathway (Pentose phosphate cycle) (M00004)
PRPP biosynthesis, ribose-5P => PRPP (M00005)
Pentose phosphate pathway, oxidative phase, glucose-6P => ribulose-5P (M00006)
NAD biosynthesis, aspartate => quinolinate => NAD (M00115)
Ubiquinone biosynthesis, prokaryotes, chorismate (+ polyprenyl-PP) => ubiquinol (M00117)
Pentose phosphate pathway, non-oxidative phase, fructose-6P => ribose-5P (M00007)
Entner-Doudoroff pathway, glucose-6P => glyceraldehyde-3P + pyruvate (M00008)
Citrate cycle (TCA cycle, Krebs cycle) (M00009)
Proline biosynthesis, glutamate => proline (M00015)
Lysine biosynthesis, succinyl-DAP pathway, aspartate => lysine (M00016)
Coenzyme A biosynthesis, pantothenate => CoA (M00120)
Cytochrome c oxidase, prokaryotes (M00155)
Betaine biosynthesis, choline => betaine (M00555)
Glycine cleavage system (M00621)
Cytochrome o ubiquinol oxidase (M00417)
F-type ATPase, prokaryotes and chloroplasts (M00157)
Leucine biosynthesis, 2-oxoisovalerate => 2-oxoisocaproate (M00432)
Fatty acid biosynthesis, elongation (M00083)
CAM (Crassulacean acid metabolism), dark (M00168)
Pyruvate oxidation, pyruvate => acetyl-CoA (M00307)
beta-Oxidation (M00087)
Phosphatidylethanolamine (PE) biosynthesis, PA => PS => PE (M00093)
Siroheme biosynthesis, glutamyl-tRNA => siroheme (M00846)
dTDP-L-Rha biosynthesis, Glc-1P => dTDP-L-Rha (M00793)
Glycogen biosynthesis, glucose-1P => glycogen/starch (M00854)
Lipoic acid biosynthesis, plants and bacteria, octanoyl-ACP => dihydrolipoyl-E2/H (M00881)
Pyrimidine deoxyribonucleotide biosynthesis, UDP => dTTP (M00938)
Proline degradation, proline => glutamate (M00970)
Guanine ribonucleotide degradation, GMP => Urate (M00959)
UDP-GlcNAc biosynthesis, prokaryotes, Fru-6P => UDP-GlcNAc (M00909)
Adenine ribonucleotide degradation, AMP => Urate (M00958)
UDP-MurNAc biosynthesis, Fru-6P => UDP-MurNAc (M00995)
GDP-L-Fuc biosynthesis, GDP-Man => GDP-L-Fuc (M01016)
UDP-ManNAcA biosynthesis, UDP-GlcNAc => UDP-ManNAcA (M01014)
Methylcitrate cycle (M00982)
